Fructose and mannose metabolism in Klebsiella pneumoniae 646 1568
Subsystem of AGORA2 Klebsiella pneumoniae 646 1568, a genome-scale metabolic model of Klebsiella pneumoniae 646 1568, version 2.01. It holds 28 reactions and 64 genes.
Reactions are grouped by the subsystem they have in other AGORA2 strains.

- D-Allose + ATP <=> ADP + D-Allose 6-phosphate + H+ in the cytoplasm. ATP:D-allose 6-phosphotransferase, encoded by WP_004150816.1.
- 2-(alpha-D-Mannosyl)-3-phosphoglycerate + H2O <=> H+ + 2(alpha-D-Mannosyl)-D-glycerate + phosphate in the cytoplasm. alpha-D-mannosyl-3-phosphoglycerate phosphohydrolase, encoded by WP_002895164.1.
- beta-D-Fructose 2-phosphate + H2O <=> D-Fructose + H+ + phosphate in the cytoplasm. D-Fructose 2-phosphate phosphatase, encoded by WP_002911505.1.
- ATP + D-Fructose => ADP + D-Fructose 6-phosphate + H+ in the cytoplasm. Hexokinase (D-Fructose:ATP) (EC 2.7.1.1, 2.7.1.4), no gene assigned. KEGG R00867; MetaNetX MNXR100614.
- ADP + D-Fructose 6-phosphate <=> AMP + D-Fructose 1,6-bisphosphate + H+ in the cytoplasm. ADP:D-fructose-6-phosphate 1-phosphotransferase, encoded by WP_002886941.1 or WP_004153884.1 or WP_002882537.1 or J054_RS18960 or J054_RS16645 or J054_RS04985 or J054_RS13520.
- D-Mannitol 1-phosphate + NAD+ <=> D-Fructose 6-phosphate + H+ + NADH in the cytoplasm. mannitol-1-phosphate 5-dehydrogenase (EC 1.1.1.17), encoded by WP_004152045.1 or J054_RS22930 or WP_004152045.1 or J054_RS22930. MetaNetX MNXR83262.
- D-Mannose 6-phosphate <=> D-Fructose 6-phosphate in the cytoplasm. Mannose-6-Phosphate Isomerase (EC 5.3.1.8), encoded by WP_002903312.1 or J054_RS15805 or J054_RS13890. KEGG R01819; MetaNetX MNXR101382.
- NAD+ + D-Sorbitol 6-phosphate <=> D-Fructose 6-phosphate + H+ + NADH in the cytoplasm. sorbitol-6-phosphate dehydrogenase (EC 1.1.1.140), encoded by J054_RS08710 or J054_RS23230 or WP_002884614.1 or WP_002884614.1 or J054_RS23230 or J054_RS08710. MetaNetX MNXR84172.
- ATP + D-Fructose => ADP + D-Fructose 1-phosphate + H+ in the cytoplasm. Ketohexokinase (EC 2.7.1.3), encoded by J054_RS16980. Rhea 18148; KEGG R00866; MetaNetX MNXR100936.
- D-Fructose 1-phosphate <=> Dihydroxyacetone phosphate + D-Glyceraldehyde in the cytoplasm. D-Fructose 1-Phosphate D-Glyceraldehyde-3-Phosphate-Lyase (EC 4.1.2.13), encoded by J054_RS07155 or J054_RS18955. Rhea 30854; KEGG R02568; MetaNetX MNXR99460.
- L-Fuculose 1-phosphate <=> Dihydroxyacetone phosphate + (S)-lactaldehyde in the cytoplasm. L-fuculose 1-phosphate aldolase (EC 4.1.2.17), encoded by J054_RS08130 or J054_RS06590. MetaNetX MNXR82812.
- L-Rhamnulose 1-phosphate <=> Dihydroxyacetone phosphate + (S)-lactaldehyde in the cytoplasm. Rhamnulose-1-phosphate aldolase (EC 4.1.2.19), encoded by WP_002882882.1 or J054_RS25170. MetaNetX MNXR84117.
- ATP + D-Glyceraldehyde => ADP + Glyceraldehyde 3-phosphate + H+ in the cytoplasm. Triokinase (EC 2.7.1.28), encoded by WP_002915222.1 or WP_002904836.1 or J054_RS08255 or J054_RS13710. KEGG R01059; MetaNetX MNXR104940.
- D-Mannitol + NAD+ <=> D-Fructose + H+ + NADH in the cytoplasm. D-mannitol dehydrogenase (EC 1.1.1.67, 1.1.1.11), encoded by WP_002912678.1 or J054_RS02170. MetaNetX MNXR79224.
- D-glucose <=> D-Fructose in the cytoplasm. xylose isomerase (EC 5.3.1.5), encoded by WP_002891476.1 or WP_002923185.1 or WP_002922139.1 or WP_002914200.1 or J054_RS23000 or J054_RS17810 or J054_RS23200 or WP_002884631.1. MetaNetX MNXR93649.
- ATP + Erythritol <=> ADP + D-Erythritol 4-phosphate in the cytoplasm. ATP:erythritol 4-phosphotransferase, encoded by J054_RS22590 or WP_002922944.1.
- beta-D-fructofuranose 2,6-bisphosphate(4-) + H2O => D-Fructose 6-phosphate + phosphate in the cytoplasm. Fructose-2, 6-Bisphosphate 2-Phosphatase (EC 3.1.3.46), encoded by J054_RS25055 or J054_RS19545. KEGG R02731; MetaNetX MNXR99466.
- L-fucose <=> L-fuculose in the cytoplasm. L-fucose isomerase (EC 5.3.1.25), encoded by J054_RS08115 or WP_002915510.1. MetaNetX MNXR2192.
- ATP + L-fuculose => ADP + L-Fuculose 1-phosphate + H+ in the cytoplasm. L-fuculokinase (EC 2.7.1.51), encoded by J054_RS08110 or WP_020325756.1. MetaNetX MNXR2193.
- ATP + L-fucose => ADP + L-Fucose 1-phosphate + H+ in the cytoplasm. Fucokinase (EC 2.7.1.52), encoded by WP_002912941.1 or J054_RS01890 or WP_002917970.1. MetaNetX MNXR99595.
- ATP + D-Mannose => ADP + H+ + D-Mannose 6-phosphate in the cytoplasm. Hexokinase (D-Mannose:ATP) (EC 2.7.1.1, 2.7.1.7), no gene assigned. Rhea 11031; KEGG R01326; MetaNetX MNXR95795.
- H2O + mannotriose (beta-1,4) <=> D-Galactose + Melibiose in the cytoplasm. Alpha-galactosidase (EC 3.2.1.22), encoded by J054_RS09670 or J054_RS02335 or WP_004151861.1. MetaNetX MNXR79744.
- L-Rhamnose <=> L-Rhamnulose in the cytoplasm. L-rhamnose isomerase (EC 5.3.1.14), encoded by WP_004150375.1 or J054_RS25165 or WP_004150375.1 or J054_RS25165. MetaNetX MNXR4630.
- ATP + L-Rhamnulose => ADP + H+ + L-Rhamnulose 1-phosphate in the cytoplasm. rhamnulokinase (EC 2.7.1.5), encoded by WP_002882885.1 or J054_RS25160. MetaNetX MNXR4631.
- NAD+ + D-glucitol => D-Fructose + H+ + NADH in the cytoplasm. D-Sorbitol Dehydrogenase (D-Fructose Producing) (EC 1.1.1.14, 1.1.1.15), no gene assigned. KEGG R00875; MetaNetX MNXR104283.
- NADP+ + D-glucitol <=> H+ + NADPH + L-Sorbose in the cytoplasm. D-Sorbitol oxidoreductase, no gene assigned.
- H2O + NAD+ + Salicylaldehyde <=> 2 H+ + NADH + Salicylic acid, o-Hydroxybenzoic acid in the cytoplasm. salicylaldehyde:NAD+ oxidoreductase, encoded by J054_RS21855 or J054_RS10500 or WP_004884666.1 or WP_002920570.1 or WP_002913227.1.
- NADPH + L-Sorbose 1-phosphate <=> NADP+ + D-Sorbitol 6-phosphate in the cytoplasm. L-sorbose 1-phosphate reductase (EC 1.1.1.-), encoded by WP_002884587.1 or J054_RS23255. MetaNetX MNXR59462.

Genes: WP_004150816.1, WP_002886941.1, WP_004153884.1, WP_002882537.1, J054_RS18960, J054_RS16645, J054_RS04985, J054_RS13520, WP_002895164.1, WP_002911505.1, J054_RS22590, WP_002922944.1, J054_RS07155, J054_RS18955, J054_RS25055, J054_RS19545, J054_RS08115, WP_002915510.1, J054_RS08110, WP_020325756.1, J054_RS08130, J054_RS06590, WP_002912941.1, J054_RS01890, WP_002917970.1, J054_RS16980, WP_004152045.1, J054_RS22930, WP_002903312.1, J054_RS15805, J054_RS13890, J054_RS09670, J054_RS02335, WP_004151861.1, WP_002912678.1, J054_RS02170, WP_004150375.1, J054_RS25165, WP_002882885.1, J054_RS25160, WP_002882882.1, J054_RS25170, J054_RS08710, J054_RS23230, WP_002884614.1, J054_RS21855, J054_RS10500, WP_004884666.1, WP_002920570.1, WP_002913227.1, WP_002884587.1, J054_RS23255, WP_002915222.1, WP_002904836.1, J054_RS08255, J054_RS13710, WP_002891476.1, WP_002923185.1, WP_002922139.1, WP_002914200.1, J054_RS23000, J054_RS17810, J054_RS23200, WP_002884631.1